AGORA2 Mycobacterium abscessus 5S 0817, a genome-scale metabolic model of Mycobacterium abscessus 5S 0817: subsystems with one or two reactions
Reactions are grouped by the subsystem they have in other AGORA2 strains.

1. Salicylate hydroxylase (EC 1.14.13.1)
   1-Hydroxy-2-naphthoate + 2 H+ + NADH + O2 -> 1,2-Naphthalenediol + CO2 + H2O + NAD+  (cytoplasm)
   Genes: HJ75_RS15160 or HJ75_RS19935
2. salicylate,NADH:oxygen oxidoreductase (1-hydroxylating, decarboxylating), EC 1.14.13.1
   H+ + NADH + O2 + Salicylic acid, o-Hydroxybenzoic acid -> Catechol + CO2 + H2O + NAD+  (cytoplasm)
   Genes: HJ75_RS19935 or HJ75_RS15160
Subsystem: Polycyclic aromatic hydrocarbon degradation

1. 3-Hydroxypropionyl-CoA hydro-lyase
   3-hydroxypropanoyl-CoA(4-) <-> H2O + acryloyl-CoA(4-)  (cytoplasm)
   Genes: HJ75_RS16225 or HJ75_RS08580 or HJ75_RS10410 or HJ75_RS15055 or HJ75_RS18880 or HJ75_RS02675 or HJ75_RS12230 or HJ75_RS25370 or HJ75_RS08490 or HJ75_RS25320 or HJ75_RS12240 or HJ75_RS15385 or HJ75_RS00420 or HJ75_RS05460 or HJ75_RS02775 or HJ75_RS09240 or HJ75_RS14895 or HJ75_RS03215 or HJ75_RS25365 or HJ75_RS03205 or HJ75_RS25375 or HJ75_RS23015
Subsystem: Carbon fixation pathways in prokaryotes

1. 4-Nitrophenyl phosphate phosphohydrolase, EC 3.1.3.1, 3.1.3.2, 3.1.3.41
   4-nitrophenyl phosphate(2-) + H2O -> H+ + phosphate + 4-Hydroxynitrobenzene, p-Nitrophenol  (cytoplasm)
   Genes: HJ75_RS06520
2. Acylamide aminohydrolase, EC 3.5.1.4
   Benzamide + H2O -> benzoate + Ammonium  (cytoplasm)
   Genes: HJ75_RS00800
Subsystem: Aminobenzoate degradation

1. L-arabinitol:NADP oxidoreductase, EC 1.1.1.21
   L-arabinitol + NADP+ <-> L-arabinose + H+ + NADPH  (cytoplasm)
   Genes: HJ75_RS17055 or HJ75_RS22780
2. L-ribulose-5-phosphate 3-epimerase
   L-Ribulose 5-phosphate <-> L-Xylulose 5-phosphate  (cytoplasm)
   Genes: 1001735.3.5079_38.peg
Subsystem: Pentose and glucuronate interconversions

1. Cytochrome Cbb3 oxidase (Ubiquinol), EC 1.10.3.10
   4 H+ [cytoplasm] + 0.5 O2 [cytoplasm] + Ubiquinol-8 [cytoplasm] -> H2O [cytoplasm] + 4 H+ [extracellular] + Ubiquinone-8 [cytoplasm]
   Genes: 1001735.3.1540_6.peg or 1001735.3.2174_6.peg or 1001735.3.5120_7.peg or 1001735.3.65_6.peg or 1001735.3.900_5.peg or 1001735.3.901_8.peg or 1001735.3.909_7.peg
2. Inorganic Diphosphatase, EC 3.6.1.1
   H2O + Diphosphate -> H+ + 2 phosphate  (cytoplasm)
   Genes: HJ75_RS04655
Subsystem: Oxidative phosphorylation

1. NG,NG-Dimethyl-L-arginine dimethylamidohydrolase, EC 3.5.3.18
   NG,NG-Dimethyl-L-arginine + H2O <-> L-citrulline + Dimethylamine  (cytoplasm)
   Genes: HJ75_RS12325
2. Peptide-methionine thioredoxin-disulfide S-oxidoreductase
   H2O + Peptide-L-methionine + Oxidized thioredoxin <-> Peptide-L-methionine (R)-S-oxide + Reduced thioredoxin  (cytoplasm)
   Genes: HJ75_RS16915
Subsystem: Others

1. Glucose-1-Phosphate Thymidylyltransferase, EC 2.7.7.24
   dTTP + D-Glucose 1-phosphate + H+ -> dTDP-glucose(2-) + Diphosphate  (cytoplasm)
   Genes: HJ75_RS10650
2. DTDPglucose 4, 6-Dehydratase, EC 4.2.1.46
   dTDP-glucose(2-) -> dTDP-4-dehydro-6-deoxy-alpha-D-glucose(2-) + H2O  (cytoplasm)
   Genes: HJ75_RS12625
Subsystem: Nucleotide sugar metabolism

1. glutamyl-tRNA reductase, EC 1.2.1.70
   L-Glutamyl-tRNA(Glu) + H+ + NADPH -> L-Glutamate 1-semialdehyde + NADP+ + tRNA (Glu)  (cytoplasm)
   Genes: HJ75_RS11225
2. Glutamyl-tRNA synthetase, EC 6.1.1.17
   ATP + L-glutamate + tRNA (Glu) -> AMP + L-Glutamyl-tRNA(Glu) + Diphosphate  (cytoplasm)
   Genes: HJ75_RS15290
Subsystem: tRNA Charging

1. GTP Cyclohydrolase I, EC 3.5.4.16
   GTP + H2O -> 7,8-dihydroneopterin 3-triphosphate(4-) + Formate + H+  (cytoplasm)
   Genes: 1001735.3.4311_1.peg
2. Tetrahydrobiopterin-4A-Carbinolamine Dehydratase
   4a-hydroxytetrahydrobiopterin -> 6,7-dihydrobiopterin + H2O  (cytoplasm)
   Genes: HJ75_RS23910
Subsystem: Tetrahydrobiopterin metabolism

1. L-gulono-1,4-lactone oxidase (EC 1.1.3.8)
   L-ascorbate + H+ <-> L-xylo-Hexulonolactone  (cytoplasm)
   Genes: HJ75_RS06425
2. L-gulono-1,4-lactone oxidase (EC 1.1.3.8)
   L-gulono-1,4-lactone + O2 -> Hydrogen peroxide + L-xylo-Hexulonolactone  (cytoplasm)
   Genes: HJ75_RS06425
Subsystem: Ascorbate and aldarate metabolism

1. Carboxylic Acid Dissociation, EC 4.2.1.1
   CO2 + H2O <-> H+ + Bicarbonate  (cytoplasm)
   Genes: HJ75_RS04455 or HJ75_RS10585 or HJ75_RS16335 or HJ75_RS18420 or HJ75_RS15790
Subsystem: Miscellaneous

1. Hydroxymethylglutaryl CoA synthase, EC 2.3.3.10
   CoA + H+ + Hydroxymethylglutaryl-CoA <-> Acetoacetyl-CoA + Acetyl-CoA + H2O  (cytoplasm)
   Genes: HJ75_RS25355
2. Isopentenyl-Diphosphate D-Isomerase, EC 5.3.3.2
   Isopentenyl diphosphate <-> Dimethylallyl diphosphate  (cytoplasm)
   Genes: HJ75_RS15585
Subsystem: Squalene and cholesterol synthesis

1. Cystathionine Gamma-Lyase, EC 4.4.1.1
   H2O + selenomethionine <-> 2-Oxobutanoate + Methaneselenol + Ammonium  (cytoplasm)
   Genes: 1001735.3.201.peg or 1001735.3.2075.peg
Subsystem: Selenoamino acid metabolism

1. isochorismatase, EC 3.3.2.1
   H2O + Isochorismate -> 2,3-Dihydro-2,3-dihydroxybenzoate + Pyruvate  (cytoplasm)
   Genes: HJ75_RS14645
Subsystem: Biosynthesis of siderophore group nonribosomal peptides

1. dTDP-4-dehydrorhamnose reductase, reversible, EC 1.1.1.133
   dTDP-4-dehydro-6-deoxy-L-mannose(2-) + H+ + NADPH <-> dTDP-L-rhamnose + NADP+  (cytoplasm)
   Genes: HJ75_RS13450
Subsystem: Lipopolysaccharide biosynthesis